Cardiolipin Biosynthesis CL(a-13:0/i-17:0/18:2(9Z,11Z)/i-20:0) (SMP0046882, PW047788)

Organism: Homo sapiens
Category: Disease

Summary:
Cardiolipin (CL) is an important component of the inner mitochondrial membrane where it constitutes about 20% of the total lipid composition. It is essential for the optimal function of numerous enzymes that are involved in mitochondrial energy metabolism. (Wikipedia) Cardiolipin biosynthesis occurs mainly in the mitochondria, but there also exists an alternative synthesis route for CDP-diacylglycerol that takes place in the endoplasmic reticulum. This second route may supplement this pathway. All membrane-localized enzymes are coloured dark green in the image. First, dihydroxyacetone phosphate (or glycerone phosphate) from glycolysis is used by the cytosolic enzyme glycerol-3-phosphate dehydrogenase [NAD(+)] to synthesize sn-glycerol 3-phosphate. Second, the mitochondrial outer membrane enzyme glycerol-3-phosphate acyltransferase esterifies an acyl-group to the sn-1 position of sn-glycerol 3-phosphate to form 1-acyl-sn-glycerol 3-phosphate (lysophosphatidic acid or LPA). Third, the enzyme 1-acyl-sn-glycerol-3-phosphate acyltransferase converts LPA into phosphatidic acid (PA or 1,2-diacyl-sn-glycerol 3-phosphate) by esterifying an acyl-group to the sn-2 position of the glycerol backbone. PA is then transferred to the inner mitochondrial membrane to continue cardiolipin synthesis. Fourth, magnesium-dependent phosphatidate cytidylyltransferase catalyzes the conversion of PA into CDP-diacylglycerol. Fifth, CDP-diacylglycerol--glycerol-3-phosphate 3-phosphatidyltransferase synthesizes phosphatidylglycerophosphate (PGP). Sixth, phosphatidylglycerophosphatase and protein-tyrosine phosphatase dephosphorylates PGP to form phosphatidylglycerol (PG). Last, cardiolipin synthase catalyzes the synthesis of cardiolipin by transferring a phosphatidyl group from a second CDP-diacylglycerol to PG. It requires a divalent metal cation cofactor. Newly synthesized cardiolipins undergo remodeling, a process carried out by the enzyme tafazzin. A mutated tafazzin gene disrupts this post-synthetic remodeling and causes Barth syndrome (BTHS), an X-linked human disease (PMID: 16973164). BTHS patients seem to lack acyl specificity and consequently, many potential cardiolipin species can exist (PMID: 16226238).

Proteins:
Phosphatidate cytidylyltransferase 2 (CDS2, O95674); Cardiolipin synthase (CRLS1, Q9UJA2); CDP-diacylglycerol--glycerol-3-phosphate 3-phosphatidyltransferase, mitochondrial (PGS1, Q32NB8); Glycerol-3-phosphate acyltransferase 1, mitochondrial (GPAM, Q9HCL2); Glycerol-3-phosphate dehydrogenase [NAD(+)], cytoplasmic (GPD1, P21695); Phosphatidylglycerophosphatase and protein-tyrosine phosphatase 1 (PTPMT1, Q8WUK0); 1-acyl-sn-glycerol-3-phosphate acyltransferase epsilon (AGPAT5, Q9NUQ2)

Metabolites:
Anteisotridecanoyl-CoA; CDP-DG(18:2(9Z,11Z)/i-20:0); CDP-DG(a-13:0/i-17:0); CL(a-13:0/i-17:0/18:2(9Z,11Z)/i-20:0); Coenzyme A; Cytidine monophosphate; Cytidine triphosphate; Dihydroxyacetone phosphate; Glycerol 3-phosphate; Hydrogen Ion; Isoheptadecanoyl-CoA; LPA(a-13:0/0:0); NAD; NADH; PA(a-13:0/i-17:0); PG(a-13:0/i-17:0); PGP(a-13:0/i-17:0); Phosphate; Pyrophosphate; Water

Reactions:
1. NADH + Dihydroxyacetone phosphate + Hydrogen Ion => NAD + Glycerol 3-phosphate; enzyme: Glycerol-3-phosphate dehydrogenase [NAD(+)], cytoplasmic (GPD1)
2. Anteisotridecanoyl-CoA + Glycerol 3-phosphate => Coenzyme A + LPA(a-13:0/0:0); enzyme: Glycerol-3-phosphate acyltransferase 1, mitochondrial (GPAM)
3. Isoheptadecanoyl-CoA + LPA(a-13:0/0:0) => Coenzyme A + PA(a-13:0/i-17:0); enzyme: 1-acyl-sn-glycerol-3-phosphate acyltransferase epsilon (AGPAT5)
4. Cytidine triphosphate + PA(a-13:0/i-17:0) => CDP-DG(a-13:0/i-17:0) + Pyrophosphate; enzyme: Phosphatidate cytidylyltransferase 2 (CDS2); EC 2.7.7.41
5. CDP-DG(a-13:0/i-17:0) + Glycerol 3-phosphate => Cytidine monophosphate + PGP(a-13:0/i-17:0); enzyme: CDP-diacylglycerol--glycerol-3-phosphate 3-phosphatidyltransferase, mitochondrial (PGS1); EC 2.7.8.5
6. Water + PGP(a-13:0/i-17:0) => Phosphate + PG(a-13:0/i-17:0); enzyme: Phosphatidylglycerophosphatase and protein-tyrosine phosphatase 1 (PTPMT1)
7. PG(a-13:0/i-17:0) + CDP-DG(18:2(9Z,11Z)/i-20:0) => Cytidine monophosphate + CL(a-13:0/i-17:0/18:2(9Z,11Z)/i-20:0); enzyme: Cardiolipin synthase (CRLS1)

Linked pathways:
Glycolysis via Dihydroxyacetone phosphate

References:
PMID 16678169, PMID 21173190, PMID 22409430, PMID 18238778, PMID 16460752, PMID 24549054, PMID 7772607, PMID 14702039, PMID 17974005